One subsystem of The Consensus Genome-Scale Metabolic Model of Yeast (SystemsBioinformatics/pub-data), a genome-scale metabolic model of Saccharomyces cerevisiae S288C: 15 reactions and 13 genes.

- 2 acetyl-CoA <-> acetoacetyl-CoA + CoA in the cytoplasm. acetyl-CoA C-acetyltransferase (EC 2.3.1.9), encoded by ERG10.
- 2 acetyl-CoA <-> acetoacetyl-CoA + CoA in the mitochondrion. acetyl-CoA C-acetyltransferase (EC 2.3.1.9), encoded by ERG10.
- acetaldehyde + H2O + NAD -> acetate + 2 H+ + NADH in the mitochondrion. aldehyde dehydrogenase (acetylaldehyde, NAD) (EC 1.2.1.5), encoded by ALD4.
- acetaldehyde + H2O + NADP(+) -> acetate + 2 H+ + NADPH in the mitochondrion. aldehyde dehydrogenase (acetylaldehyde, NADP) (EC 1.2.1.5), encoded by ALD5 or ALD4.
- H2O + indol-3-ylacetaldehyde + NAD -> 2 H+ + indole-3-acetate + NADH in the mitochondrion. aldehyde dehydrogenase (indole-3-acetaldehyde, NAD) (EC 1.2.1.5), encoded by ALD4.
- H2O + indol-3-ylacetaldehyde + NADP(+) -> 2 H+ + indole-3-acetate + NADPH in the mitochondrion. aldehyde dehydrogenase (indole-3-acetaldehyde, NADP) (EC 1.2.1.5), encoded by ALD5 or ALD4.
- 4-aminobutanal + H2O + NAD -> gamma-aminobutyrate + 2 H+ + NADH in the mitochondrion. Aminobutyraldehyde dehydrogenase (EC 1.2.1.5), encoded by ALD4.
- H+ + L-allysine + L-glutamate + NADPH -> H2O + L-saccharopine + NADP(+) in the cytoplasm. saccharopine dehydrogenase (NADP, L-glutamate forming) (EC 1.5.1.10), encoded by LYS9.
- acetaldehyde + H2O + NADP(+) -> acetate + 2 H+ + NADPH in the cytoplasm. aldehyde dehydrogenase (acetaldehyde, NADP) (EC 1.2.1.4), encoded by ALD6.
- H2O + indol-3-ylacetaldehyde + NADP(+) -> 2 H+ + indole-3-acetate + NADPH in the cytoplasm. aldehyde dehydrogenase (indole-3-acetaldehyde, NADP) (EC 1.2.1.4), encoded by ALD6.
- H2O + NADP(+) + succinic semialdehyde -> 2 H+ + NADPH + succinate in the cytoplasm. succinate-semialdehyde dehydrogenase (NADP) (EC 1.2.1.16), encoded by UGA2.
- H2O + L-saccharopine + NAD -> 2-oxoglutarate + H+ + L-lysine + NADH in the cytoplasm. saccharopine dehydrogenase (NAD, L-lysine forming) (EC 1.5.1.7), encoded by LYS1.
- dihydrolipoamide + NAD -> H+ + lipoamide + NADH in the mitochondrion. glycine-cleavage complex (lipoamide) (EC 1.2.4.2, 1.4.4.2, 1.8.1.4, 2.1.2.10, 2.3.1.61), encoded by (GCV3 and GCV1 and LPD1 and GCV2) or (KGD2 and LPD1 and KGD1).
- 2-oxoglutarate + H+ + lipoamide -> CO2 + S(8)-succinyldihydrolipoamide in the mitochondrion. oxoglutarate dehydrogenase (lipoamide) (EC 1.2.4.2, 1.8.1.4, 2.3.1.61), encoded by KGD2 and LPD1 and KGD1.
- CoA + S(8)-succinyldihydrolipoamide -> dihydrolipoamide + succinyl-CoA in the mitochondrion. oxoglutarate dehydrogenase (dihydrolipoamide S-succinyltransferase) (EC 1.2.4.2, 1.8.1.4, 2.3.1.61), encoded by KGD2 and LPD1 and KGD1.

Subsystem: Lysine degradation